A KEGG organism pathway
Organism: Bifidobacterium longum DJO10A (Prokaryotes > Bacteria > Actinomycetota > Bifidobacterium)
Projected from a reference pathway through KEGG orthologs, so not all of it need apply to this organism.

Reactions:
* Acetaldehyde => Acetyl-CoA. Acetaldehyde + CoA + NAD+ <=> Acetyl-CoA + NADH + H+ (R00228, EC 1.2.1.10). Catalysed by acetaldehyde dehydrogenase / alcohol dehydrogenase: putA2 (BLD_1704).
* 1-Hydroxymethylnaphthalene => 1-Naphthaldehyde. 1-Hydroxymethylnaphthalene + NAD+ <=> 1-Naphthaldehyde + NADH + H+ (R06917, EC 1.1.1.1). Catalysed by acetaldehyde dehydrogenase / alcohol dehydrogenase: putA2.
* (2-Naphthyl)methanol => 2-Naphthaldehyde. (2-Naphthyl)methanol + NAD+ <=> 2-Naphthaldehyde + NADH + H+ (R06927, EC 1.1.1.1). Catalysed by acetaldehyde dehydrogenase / alcohol dehydrogenase: putA2.

Name of this pathway: Degradation of aromatic compounds - Bifidobacterium longum DJO10A
KEGG pathway blj01220
Class: Pathway map
